Citrate cycle (TCA cycle) in Campylobacter gracilis
Subsystem of 824.5 (emmamglass/Bacterial_Pathogens_GENRE_Database), a genome-scale metabolic model of Campylobacter gracilis. It holds 7 reactions and 18 genes.
The model file names no subsystems; reactions are grouped by the subsystem or pathway that their identifiers have in BiGG, VMH, KEGG or MetaCyc, so a group may be only a fragment of its pathway.
Gene identifiers with a prefix, such as cgra:CGRAC_1166, appear to be sequence matches in KEGG and can belong to other species.

1. Complex_II, EC 1.3.5.1
   Succinate + Q <-> Fumarate + QH2  (cytosol)
   Genes: cgra:CGRAC_1166 or cgra:CGRAC_0799 or cgra:CGRAC_0797 or selo:AXE86_01000 or cgra:CGRAC_0798 or cvo:CVOL_0393 or cgra:CGRAC_1168 or sutt:SUTMEG_05110 or spl:Spea_0340 or cgra:CGRAC_1167

2. Fumarate Hydratase, EC 4.2.1.2
   L-Malate <-> H2O + Fumarate  (cytosol)
   Genes: cgra:CGRAC_2030 or ccv:CCV52592_0433 or cgra:CGRAC_2029

3. Malate Dehydrogenase (Nad), EC 1.1.1.299, 1.1.1.37
   NAD + L-Malate <-> NADH + Oxaloacetate + H+  (cytosol)
   Genes: cgra:CGRAC_1127

4. (S)-Malate:(acceptor) oxidoreductase, EC 1.1.5.4
   L-Malate + A <-> Oxaloacetate + AH2  (cytosol)
   Genes: cha:CHAB381_1634

5. Pyruvic Carboxylase, EC 6.4.1.1
   ATP + Pyruvate + H2CO3 -> ADP + Phosphate + Oxaloacetate + H+  (cytosol)
   Genes: cgra:CGRAC_0124 or cgra:CGRAC_1247

6. Aconitate Hydratase, EC 4.2.1.3, 4.2.1.4
   Citrate <-> H2O + cis-Aconitate  (cytosol)
   Genes: hyf:DTO96_101282

7. Aconitate Hydratase, Cytoplasmic, Putative / Citrate Hydro-Lyase/Aconitase, Putative, EC 4.2.1.3
   cis-Aconitate + H2O <-> Isocitrate  (cytosol)
   Genes: hyf:DTO96_101282

Genes: cgra:CGRAC_1166, cgra:CGRAC_0799, cgra:CGRAC_0797, selo:AXE86_01000, cgra:CGRAC_0798, cvo:CVOL_0393, cgra:CGRAC_1168, sutt:SUTMEG_05110, spl:Spea_0340, cgra:CGRAC_1167, cgra:CGRAC_1127, cgra:CGRAC_0124, cgra:CGRAC_1247, cgra:CGRAC_2030, ccv:CCV52592_0433, cgra:CGRAC_2029, cha:CHAB381_1634, hyf:DTO96_101282